One subsystem of Model Exported from COBRA Toolbox (emilpaulitz/PCM), a genome-scale metabolic model of an organism or community that the file does not name: 5926 reactions and 125 genes (part 195 of 225).

5216. photosystem II, EC 1.10.3.9
   2 H2O, water [chloroplast] + 4 H+, proton [chloroplast] + 4 Photon [chloroplast] + 2 Plastoquinone-9 [chloroplast] + 0.00847227 prot_G00024 [chloroplast] + 0.00585607 prot_G00137 [chloroplast] + 0.00852701 prot_G00232 [chloroplast] + 0.0043989 prot_G00284 [chloroplast] + 0.00411388 prot_G00503 [chloroplast] + 0.00354605 prot_G00579 [chloroplast] + 0.0105973 prot_G00800 [chloroplast] + 0.00334461 prot_G00816 [chloroplast] + 0.00747528 prot_G01199 [chloroplast] + 0.0033811 prot_G01568 [chloroplast] + 0.0266649 prot_G01698 [chloroplast] + 0.0170967 prot_G01717 [chloroplast] + 0.0118793 prot_G01726 [chloroplast] + 0.0144323 prot_P56761 [chloroplast] + 0.00342562 prot_P56779 [chloroplast] + 0.00150243 prot_P56781 [chloroplast] + 0.0025454 prot_P56782 [chloroplast] + 0.00239724 prot_P56790 [chloroplast] + 0.00163125 prot_P60129 [chloroplast] + 0.00139477 prot_P61839 [chloroplast] + 0.00161446 prot_P62095 [chloroplast] + 0.00152104 prot_P62100 [chloroplast] + 0.00138054 prot_P62109 [chloroplast] + 0.00172321 prot_P62113 [chloroplast] -> O2, oxygen [chloroplast] + 4 H+, proton [thylakoidLumen] + 2 Plastoquinol-9 [chloroplast]
   Genes: ATTanz_1_CG10040 and ATTanz_1_CG10540 and ATTanz_1_CG10940 and ATTanz_1_CG11150 and ATTanz_1_1G15490 and ATTanz_1_1G42390 and ATTanz_1_1G59910 and ATTanz_1_1G70640 and ATTanz_1_2G14190 and ATTanz_1_2G29960 and ATTanz_1_3G30260 and ATTanz_1_3G46540 and ATTanz_1_4G14150 and AtCg00070 and AtCg00080 and AtCg00220 and AtCg00270 and AtCg00300 and AtCg00550 and AtCg00560 and AtCg00570 and AtCg00580 and AtCg00690 and AtCg00700
   KEGG R09503; MetaNetX MNXR112923

5217. photosystem II, EC 1.10.3.9
   2 H2O, water [chloroplast] + 4 H+, proton [chloroplast] + 4 Photon [chloroplast] + 2 Plastoquinone-9 [chloroplast] + 0.00847227 prot_G00024 [chloroplast] + 0.00585607 prot_G00137 [chloroplast] + 0.00852701 prot_G00232 [chloroplast] + 0.0043989 prot_G00284 [chloroplast] + 0.00411388 prot_G00503 [chloroplast] + 0.00354605 prot_G00579 [chloroplast] + 0.0105973 prot_G00800 [chloroplast] + 0.00334461 prot_G00816 [chloroplast] + 0.00747528 prot_G01199 [chloroplast] + 0.0170967 prot_G01639 [chloroplast] + 0.0266649 prot_G01698 [chloroplast] + 0.0118793 prot_G01726 [chloroplast] + 0.0033811 prot_G01740 [chloroplast] + 0.0144323 prot_P56761 [chloroplast] + 0.00342562 prot_P56779 [chloroplast] + 0.00150243 prot_P56781 [chloroplast] + 0.0025454 prot_P56782 [chloroplast] + 0.00239724 prot_P56790 [chloroplast] + 0.00163125 prot_P60129 [chloroplast] + 0.00139477 prot_P61839 [chloroplast] + 0.00161446 prot_P62095 [chloroplast] + 0.00152104 prot_P62100 [chloroplast] + 0.00138054 prot_P62109 [chloroplast] + 0.00172321 prot_P62113 [chloroplast] -> O2, oxygen [chloroplast] + 4 H+, proton [thylakoidLumen] + 2 Plastoquinol-9 [chloroplast]
   Genes: ATTanz_1_CG10040 and ATTanz_1_CG10540 and ATTanz_1_CG10930 and ATTanz_1_CG11160 and ATTanz_1_1G15490 and ATTanz_1_1G42390 and ATTanz_1_1G59910 and ATTanz_1_1G70640 and ATTanz_1_2G14190 and ATTanz_1_2G29960 and ATTanz_1_3G30260 and ATTanz_1_3G46540 and ATTanz_1_4G14150 and AtCg00070 and AtCg00080 and AtCg00220 and AtCg00270 and AtCg00300 and AtCg00550 and AtCg00560 and AtCg00570 and AtCg00580 and AtCg00690 and AtCg00700
   KEGG R09503; MetaNetX MNXR112923

5218. photosystem II, EC 1.10.3.9
   2 H2O, water [chloroplast] + 4 H+, proton [chloroplast] + 4 Photon [chloroplast] + 2 Plastoquinone-9 [chloroplast] + 0.00847227 prot_G00024 [chloroplast] + 0.00585607 prot_G00137 [chloroplast] + 0.00852701 prot_G00232 [chloroplast] + 0.0043989 prot_G00284 [chloroplast] + 0.00411388 prot_G00503 [chloroplast] + 0.00354605 prot_G00579 [chloroplast] + 0.0105973 prot_G00800 [chloroplast] + 0.00334461 prot_G00816 [chloroplast] + 0.00747528 prot_G01199 [chloroplast] + 0.0162694 prot_G01576 [chloroplast] + 0.0266649 prot_G01698 [chloroplast] + 0.0118793 prot_G01726 [chloroplast] + 0.0033811 prot_G01765 [chloroplast] + 0.0144323 prot_P56761 [chloroplast] + 0.00342562 prot_P56779 [chloroplast] + 0.00150243 prot_P56781 [chloroplast] + 0.0025454 prot_P56782 [chloroplast] + 0.00239724 prot_P56790 [chloroplast] + 0.00163125 prot_P60129 [chloroplast] + 0.00139477 prot_P61839 [chloroplast] + 0.00161446 prot_P62095 [chloroplast] + 0.00152104 prot_P62100 [chloroplast] + 0.00138054 prot_P62109 [chloroplast] + 0.00172321 prot_P62113 [chloroplast] -> O2, oxygen [chloroplast] + 4 H+, proton [thylakoidLumen] + 2 Plastoquinol-9 [chloroplast]
   Genes: ATTanz_1_CG10040 and ATTanz_1_CG10540 and ATTanz_1_CG10730 and ATTanz_1_CG11360 and ATTanz_1_1G15490 and ATTanz_1_1G42390 and ATTanz_1_1G59910 and ATTanz_1_1G70640 and ATTanz_1_2G14190 and ATTanz_1_2G29960 and ATTanz_1_3G30260 and ATTanz_1_3G46540 and ATTanz_1_4G14150 and AtCg00070 and AtCg00080 and AtCg00220 and AtCg00270 and AtCg00300 and AtCg00550 and AtCg00560 and AtCg00570 and AtCg00580 and AtCg00690 and AtCg00700
   KEGG R09503; MetaNetX MNXR112923

5219. photosystem II, EC 1.10.3.9
   2 H2O, water [chloroplast] + 4 H+, proton [chloroplast] + 4 Photon [chloroplast] + 2 Plastoquinone-9 [chloroplast] + 0.00847227 prot_G00024 [chloroplast] + 0.00585607 prot_G00137 [chloroplast] + 0.00852701 prot_G00232 [chloroplast] + 0.0043989 prot_G00284 [chloroplast] + 0.00411388 prot_G00503 [chloroplast] + 0.00354605 prot_G00579 [chloroplast] + 0.0105973 prot_G00800 [chloroplast] + 0.00334461 prot_G00816 [chloroplast] + 0.00747528 prot_G01199 [chloroplast] + 0.0033811 prot_G01568 [chloroplast] + 0.0106965 prot_G01588 [chloroplast] + 0.0170967 prot_G01639 [chloroplast] + 0.014829 prot_G01779 [chloroplast] + 0.0144323 prot_P56761 [chloroplast] + 0.00342562 prot_P56779 [chloroplast] + 0.00150243 prot_P56781 [chloroplast] + 0.0025454 prot_P56782 [chloroplast] + 0.00239724 prot_P56790 [chloroplast] + 0.00163125 prot_P60129 [chloroplast] + 0.00139477 prot_P61839 [chloroplast] + 0.00161446 prot_P62095 [chloroplast] + 0.00152104 prot_P62100 [chloroplast] + 0.00138054 prot_P62109 [chloroplast] + 0.00172321 prot_P62113 [chloroplast] -> O2, oxygen [chloroplast] + 4 H+, proton [thylakoidLumen] + 2 Plastoquinol-9 [chloroplast]
   Genes: ATTanz_1_CG10360 and ATTanz_1_CG10430 and ATTanz_1_CG10930 and ATTanz_1_CG10940 and ATTanz_1_1G15490 and ATTanz_1_1G42390 and ATTanz_1_1G59910 and ATTanz_1_1G70640 and ATTanz_1_2G14190 and ATTanz_1_2G29960 and ATTanz_1_3G30260 and ATTanz_1_3G46540 and ATTanz_1_4G14150 and AtCg00070 and AtCg00080 and AtCg00220 and AtCg00270 and AtCg00300 and AtCg00550 and AtCg00560 and AtCg00570 and AtCg00580 and AtCg00690 and AtCg00700
   KEGG R09503; MetaNetX MNXR112923

5220. photosystem II, EC 1.10.3.9
   2 H2O, water [chloroplast] + 4 H+, proton [chloroplast] + 4 Photon [chloroplast] + 2 Plastoquinone-9 [chloroplast] + 0.00847227 prot_G00024 [chloroplast] + 0.00585607 prot_G00137 [chloroplast] + 0.00852701 prot_G00232 [chloroplast] + 0.0043989 prot_G00284 [chloroplast] + 0.00411388 prot_G00503 [chloroplast] + 0.00354605 prot_G00579 [chloroplast] + 0.0105973 prot_G00800 [chloroplast] + 0.00334461 prot_G00816 [chloroplast] + 0.00747528 prot_G01199 [chloroplast] + 0.0162694 prot_G01576 [chloroplast] + 0.0118793 prot_G01589 [chloroplast] + 0.0033811 prot_G01636 [chloroplast] + 0.0266649 prot_G01696 [chloroplast] + 0.0144323 prot_P56761 [chloroplast] + 0.00342562 prot_P56779 [chloroplast] + 0.00150243 prot_P56781 [chloroplast] + 0.0025454 prot_P56782 [chloroplast] + 0.00239724 prot_P56790 [chloroplast] + 0.00163125 prot_P60129 [chloroplast] + 0.00139477 prot_P61839 [chloroplast] + 0.00161446 prot_P62095 [chloroplast] + 0.00152104 prot_P62100 [chloroplast] + 0.00138054 prot_P62109 [chloroplast] + 0.00172321 prot_P62113 [chloroplast] -> O2, oxygen [chloroplast] + 4 H+, proton [thylakoidLumen] + 2 Plastoquinol-9 [chloroplast]
   Genes: ATTanz_1_CG10300 and ATTanz_1_CG10590 and ATTanz_1_CG10730 and ATTanz_1_CG11040 and ATTanz_1_1G15490 and ATTanz_1_1G42390 and ATTanz_1_1G59910 and ATTanz_1_1G70640 and ATTanz_1_2G14190 and ATTanz_1_2G29960 and ATTanz_1_3G30260 and ATTanz_1_3G46540 and ATTanz_1_4G14150 and AtCg00070 and AtCg00080 and AtCg00220 and AtCg00270 and AtCg00300 and AtCg00550 and AtCg00560 and AtCg00570 and AtCg00580 and AtCg00690 and AtCg00700
   KEGG R09503; MetaNetX MNXR112923

5221. photosystem II, EC 1.10.3.9
   2 H2O, water [chloroplast] + 4 H+, proton [chloroplast] + 4 Photon [chloroplast] + 2 Plastoquinone-9 [chloroplast] + 0.00847227 prot_G00024 [chloroplast] + 0.00585607 prot_G00137 [chloroplast] + 0.00852701 prot_G00232 [chloroplast] + 0.0043989 prot_G00284 [chloroplast] + 0.00411388 prot_G00503 [chloroplast] + 0.00354605 prot_G00579 [chloroplast] + 0.0105973 prot_G00800 [chloroplast] + 0.00334461 prot_G00816 [chloroplast] + 0.00747528 prot_G01199 [chloroplast] + 0.0033811 prot_G01568 [chloroplast] + 0.0170967 prot_G01601 [chloroplast] + 0.0266649 prot_G01619 [chloroplast] + 0.0118793 prot_G01706 [chloroplast] + 0.0144323 prot_P56761 [chloroplast] + 0.00342562 prot_P56779 [chloroplast] + 0.00150243 prot_P56781 [chloroplast] + 0.0025454 prot_P56782 [chloroplast] + 0.00239724 prot_P56790 [chloroplast] + 0.00163125 prot_P60129 [chloroplast] + 0.00139477 prot_P61839 [chloroplast] + 0.00161446 prot_P62095 [chloroplast] + 0.00152104 prot_P62100 [chloroplast] + 0.00138054 prot_P62109 [chloroplast] + 0.00172321 prot_P62113 [chloroplast] -> O2, oxygen [chloroplast] + 4 H+, proton [thylakoidLumen] + 2 Plastoquinol-9 [chloroplast]
   Genes: ATTanz_1_CG10190 and ATTanz_1_CG10500 and ATTanz_1_CG10940 and ATTanz_1_CG11030 and ATTanz_1_1G15490 and ATTanz_1_1G42390 and ATTanz_1_1G59910 and ATTanz_1_1G70640 and ATTanz_1_2G14190 and ATTanz_1_2G29960 and ATTanz_1_3G30260 and ATTanz_1_3G46540 and ATTanz_1_4G14150 and AtCg00070 and AtCg00080 and AtCg00220 and AtCg00270 and AtCg00300 and AtCg00550 and AtCg00560 and AtCg00570 and AtCg00580 and AtCg00690 and AtCg00700
   KEGG R09503; MetaNetX MNXR112923

5222. photosystem II, EC 1.10.3.9
   2 H2O, water [chloroplast] + 4 H+, proton [chloroplast] + 4 Photon [chloroplast] + 2 Plastoquinone-9 [chloroplast] + 0.00847227 prot_G00024 [chloroplast] + 0.00585607 prot_G00137 [chloroplast] + 0.00852701 prot_G00232 [chloroplast] + 0.0043989 prot_G00284 [chloroplast] + 0.00411388 prot_G00503 [chloroplast] + 0.00354605 prot_G00579 [chloroplast] + 0.0105973 prot_G00800 [chloroplast] + 0.00334461 prot_G00816 [chloroplast] + 0.00747528 prot_G01199 [chloroplast] + 0.0266649 prot_G01619 [chloroplast] + 0.0033811 prot_G01636 [chloroplast] + 0.0170967 prot_G01639 [chloroplast] + 0.0118793 prot_G01706 [chloroplast] + 0.0144323 prot_P56761 [chloroplast] + 0.00342562 prot_P56779 [chloroplast] + 0.00150243 prot_P56781 [chloroplast] + 0.0025454 prot_P56782 [chloroplast] + 0.00239724 prot_P56790 [chloroplast] + 0.00163125 prot_P60129 [chloroplast] + 0.00139477 prot_P61839 [chloroplast] + 0.00161446 prot_P62095 [chloroplast] + 0.00152104 prot_P62100 [chloroplast] + 0.00138054 prot_P62109 [chloroplast] + 0.00172321 prot_P62113 [chloroplast] -> O2, oxygen [chloroplast] + 4 H+, proton [thylakoidLumen] + 2 Plastoquinol-9 [chloroplast]
   Genes: ATTanz_1_CG10190 and ATTanz_1_CG10500 and ATTanz_1_CG10930 and ATTanz_1_CG11040 and ATTanz_1_1G15490 and ATTanz_1_1G42390 and ATTanz_1_1G59910 and ATTanz_1_1G70640 and ATTanz_1_2G14190 and ATTanz_1_2G29960 and ATTanz_1_3G30260 and ATTanz_1_3G46540 and ATTanz_1_4G14150 and AtCg00070 and AtCg00080 and AtCg00220 and AtCg00270 and AtCg00300 and AtCg00550 and AtCg00560 and AtCg00570 and AtCg00580 and AtCg00690 and AtCg00700
   KEGG R09503; MetaNetX MNXR112923

5223. photosystem II, EC 1.10.3.9
   2 H2O, water [chloroplast] + 4 H+, proton [chloroplast] + 4 Photon [chloroplast] + 2 Plastoquinone-9 [chloroplast] + 0.00847227 prot_G00024 [chloroplast] + 0.00585607 prot_G00137 [chloroplast] + 0.00852701 prot_G00232 [chloroplast] + 0.0043989 prot_G00284 [chloroplast] + 0.00411388 prot_G00503 [chloroplast] + 0.00354605 prot_G00579 [chloroplast] + 0.00334461 prot_G00816 [chloroplast] + 0.00721216 prot_G01079 [chloroplast] + 0.0106338 prot_G01365 [chloroplast] + 0.0170967 prot_G01601 [chloroplast] + 0.0033811 prot_G01684 [chloroplast] + 0.0266649 prot_G01698 [chloroplast] + 0.0118793 prot_G01761 [chloroplast] + 0.0144323 prot_P56761 [chloroplast] + 0.00342562 prot_P56779 [chloroplast] + 0.00150243 prot_P56781 [chloroplast] + 0.0025454 prot_P56782 [chloroplast] + 0.00239724 prot_P56790 [chloroplast] + 0.00163125 prot_P60129 [chloroplast] + 0.00139477 prot_P61839 [chloroplast] + 0.00161446 prot_P62095 [chloroplast] + 0.00152104 prot_P62100 [chloroplast] + 0.00138054 prot_P62109 [chloroplast] + 0.00172321 prot_P62113 [chloroplast] -> O2, oxygen [chloroplast] + 4 H+, proton [thylakoidLumen] + 2 Plastoquinol-9 [chloroplast]
   Genes: ATTanz_1_CG10540 and ATTanz_1_CG11030 and ATTanz_1_CG11570 and ATTanz_1_CG12230 and ATTanz_1_1G15490 and ATTanz_1_1G42390 and ATTanz_1_1G59910 and ATTanz_1_1G70640 and ATTanz_1_2G14190 and ATTanz_1_2G29960 and ATTanz_1_3G30260 and ATTanz_1_4G28350 and ATTanz_1_5G66040 and AtCg00070 and AtCg00080 and AtCg00220 and AtCg00270 and AtCg00300 and AtCg00550 and AtCg00560 and AtCg00570 and AtCg00580 and AtCg00690 and AtCg00700
   KEGG R09503; MetaNetX MNXR112923

5224. photosystem II, EC 1.10.3.9
   2 H2O, water [chloroplast] + 4 H+, proton [chloroplast] + 4 Photon [chloroplast] + 2 Plastoquinone-9 [chloroplast] + 0.00847227 prot_G00024 [chloroplast] + 0.00585607 prot_G00137 [chloroplast] + 0.00852701 prot_G00232 [chloroplast] + 0.0043989 prot_G00284 [chloroplast] + 0.00411388 prot_G00503 [chloroplast] + 0.00354605 prot_G00579 [chloroplast] + 0.00334461 prot_G00816 [chloroplast] + 0.00721216 prot_G01079 [chloroplast] + 0.0106338 prot_G01365 [chloroplast] + 0.0118793 prot_G01575 [chloroplast] + 0.0266649 prot_G01619 [chloroplast] + 0.0033811 prot_G01765 [chloroplast] + 0.0167511 prot_G01767 [chloroplast] + 0.0144323 prot_P56761 [chloroplast] + 0.00342562 prot_P56779 [chloroplast] + 0.00150243 prot_P56781 [chloroplast] + 0.0025454 prot_P56782 [chloroplast] + 0.00239724 prot_P56790 [chloroplast] + 0.00163125 prot_P60129 [chloroplast] + 0.00139477 prot_P61839 [chloroplast] + 0.00161446 prot_P62095 [chloroplast] + 0.00152104 prot_P62100 [chloroplast] + 0.00138054 prot_P62109 [chloroplast] + 0.00172321 prot_P62113 [chloroplast] -> O2, oxygen [chloroplast] + 4 H+, proton [thylakoidLumen] + 2 Plastoquinol-9 [chloroplast]
   Genes: ATTanz_1_CG10110 and ATTanz_1_CG10500 and ATTanz_1_CG11350 and ATTanz_1_CG11360 and ATTanz_1_1G15490 and ATTanz_1_1G42390 and ATTanz_1_1G59910 and ATTanz_1_1G70640 and ATTanz_1_2G14190 and ATTanz_1_2G29960 and ATTanz_1_3G30260 and ATTanz_1_4G28350 and ATTanz_1_5G66040 and AtCg00070 and AtCg00080 and AtCg00220 and AtCg00270 and AtCg00300 and AtCg00550 and AtCg00560 and AtCg00570 and AtCg00580 and AtCg00690 and AtCg00700
   KEGG R09503; MetaNetX MNXR112923

5225. photosystem II, EC 1.10.3.9
   2 H2O, water [chloroplast] + 4 H+, proton [chloroplast] + 4 Photon [chloroplast] + 2 Plastoquinone-9 [chloroplast] + 0.00847227 prot_G00024 [chloroplast] + 0.00585607 prot_G00137 [chloroplast] + 0.00852701 prot_G00232 [chloroplast] + 0.0043989 prot_G00284 [chloroplast] + 0.00411388 prot_G00503 [chloroplast] + 0.00354605 prot_G00579 [chloroplast] + 0.0105973 prot_G00800 [chloroplast] + 0.00334461 prot_G00816 [chloroplast] + 0.00747528 prot_G01199 [chloroplast] + 0.0033811 prot_G01636 [chloroplast] + 0.0170967 prot_G01717 [chloroplast] + 0.0118793 prot_G01726 [chloroplast] + 0.014829 prot_G01779 [chloroplast] + 0.0144323 prot_P56761 [chloroplast] + 0.00342562 prot_P56779 [chloroplast] + 0.00150243 prot_P56781 [chloroplast] + 0.0025454 prot_P56782 [chloroplast] + 0.00239724 prot_P56790 [chloroplast] + 0.00163125 prot_P60129 [chloroplast] + 0.00139477 prot_P61839 [chloroplast] + 0.00161446 prot_P62095 [chloroplast] + 0.00152104 prot_P62100 [chloroplast] + 0.00138054 prot_P62109 [chloroplast] + 0.00172321 prot_P62113 [chloroplast] -> O2, oxygen [chloroplast] + 4 H+, proton [thylakoidLumen] + 2 Plastoquinol-9 [chloroplast]
   Genes: ATTanz_1_CG10040 and ATTanz_1_CG10430 and ATTanz_1_CG11040 and ATTanz_1_CG11150 and ATTanz_1_1G15490 and ATTanz_1_1G42390 and ATTanz_1_1G59910 and ATTanz_1_1G70640 and ATTanz_1_2G14190 and ATTanz_1_2G29960 and ATTanz_1_3G30260 and ATTanz_1_3G46540 and ATTanz_1_4G14150 and AtCg00070 and AtCg00080 and AtCg00220 and AtCg00270 and AtCg00300 and AtCg00550 and AtCg00560 and AtCg00570 and AtCg00580 and AtCg00690 and AtCg00700
   KEGG R09503; MetaNetX MNXR112923

5226. photosystem II, EC 1.10.3.9
   2 H2O, water [chloroplast] + 4 H+, proton [chloroplast] + 4 Photon [chloroplast] + 2 Plastoquinone-9 [chloroplast] + 0.00847227 prot_G00024 [chloroplast] + 0.00585607 prot_G00137 [chloroplast] + 0.00852701 prot_G00232 [chloroplast] + 0.0043989 prot_G00284 [chloroplast] + 0.00411388 prot_G00503 [chloroplast] + 0.00354605 prot_G00579 [chloroplast] + 0.0105973 prot_G00800 [chloroplast] + 0.00334461 prot_G00816 [chloroplast] + 0.00747528 prot_G01199 [chloroplast] + 0.0170967 prot_G01601 [chloroplast] + 0.0118793 prot_G01726 [chloroplast] + 0.0033811 prot_G01740 [chloroplast] + 0.014829 prot_G01779 [chloroplast] + 0.0144323 prot_P56761 [chloroplast] + 0.00342562 prot_P56779 [chloroplast] + 0.00150243 prot_P56781 [chloroplast] + 0.0025454 prot_P56782 [chloroplast] + 0.00239724 prot_P56790 [chloroplast] + 0.00163125 prot_P60129 [chloroplast] + 0.00139477 prot_P61839 [chloroplast] + 0.00161446 prot_P62095 [chloroplast] + 0.00152104 prot_P62100 [chloroplast] + 0.00138054 prot_P62109 [chloroplast] + 0.00172321 prot_P62113 [chloroplast] -> O2, oxygen [chloroplast] + 4 H+, proton [thylakoidLumen] + 2 Plastoquinol-9 [chloroplast]
   Genes: ATTanz_1_CG10040 and ATTanz_1_CG10430 and ATTanz_1_CG11030 and ATTanz_1_CG11160 and ATTanz_1_1G15490 and ATTanz_1_1G42390 and ATTanz_1_1G59910 and ATTanz_1_1G70640 and ATTanz_1_2G14190 and ATTanz_1_2G29960 and ATTanz_1_3G30260 and ATTanz_1_3G46540 and ATTanz_1_4G14150 and AtCg00070 and AtCg00080 and AtCg00220 and AtCg00270 and AtCg00300 and AtCg00550 and AtCg00560 and AtCg00570 and AtCg00580 and AtCg00690 and AtCg00700
   KEGG R09503; MetaNetX MNXR112923

5227. photosystem II, EC 1.10.3.9
   2 H2O, water [chloroplast] + 4 H+, proton [chloroplast] + 4 Photon [chloroplast] + 2 Plastoquinone-9 [chloroplast] + 0.00847227 prot_G00024 [chloroplast] + 0.00585607 prot_G00137 [chloroplast] + 0.00852701 prot_G00232 [chloroplast] + 0.0043989 prot_G00284 [chloroplast] + 0.00411388 prot_G00503 [chloroplast] + 0.00354605 prot_G00579 [chloroplast] + 0.0105973 prot_G00800 [chloroplast] + 0.00334461 prot_G00816 [chloroplast] + 0.00747528 prot_G01199 [chloroplast] + 0.0033811 prot_G01568 [chloroplast] + 0.0170967 prot_G01673 [chloroplast] + 0.0118793 prot_G01726 [chloroplast] + 0.014829 prot_G01779 [chloroplast] + 0.0144323 prot_P56761 [chloroplast] + 0.00342562 prot_P56779 [chloroplast] + 0.00150243 prot_P56781 [chloroplast] + 0.0025454 prot_P56782 [chloroplast] + 0.00239724 prot_P56790 [chloroplast] + 0.00163125 prot_P60129 [chloroplast] + 0.00139477 prot_P61839 [chloroplast] + 0.00161446 prot_P62095 [chloroplast] + 0.00152104 prot_P62100 [chloroplast] + 0.00138054 prot_P62109 [chloroplast] + 0.00172321 prot_P62113 [chloroplast] -> O2, oxygen [chloroplast] + 4 H+, proton [thylakoidLumen] + 2 Plastoquinol-9 [chloroplast]
   Genes: ATTanz_1_CG10040 and ATTanz_1_CG10430 and ATTanz_1_CG10940 and ATTanz_1_CG11250 and ATTanz_1_1G15490 and ATTanz_1_1G42390 and ATTanz_1_1G59910 and ATTanz_1_1G70640 and ATTanz_1_2G14190 and ATTanz_1_2G29960 and ATTanz_1_3G30260 and ATTanz_1_3G46540 and ATTanz_1_4G14150 and AtCg00070 and AtCg00080 and AtCg00220 and AtCg00270 and AtCg00300 and AtCg00550 and AtCg00560 and AtCg00570 and AtCg00580 and AtCg00690 and AtCg00700
   KEGG R09503; MetaNetX MNXR112923

5228. photosystem II, EC 1.10.3.9
   2 H2O, water [chloroplast] + 4 H+, proton [chloroplast] + 4 Photon [chloroplast] + 2 Plastoquinone-9 [chloroplast] + 0.00847227 prot_G00024 [chloroplast] + 0.00585607 prot_G00137 [chloroplast] + 0.00852701 prot_G00232 [chloroplast] + 0.0043989 prot_G00284 [chloroplast] + 0.00411388 prot_G00503 [chloroplast] + 0.00354605 prot_G00579 [chloroplast] + 0.0105973 prot_G00800 [chloroplast] + 0.00334461 prot_G00816 [chloroplast] + 0.00747528 prot_G01199 [chloroplast] + 0.0170967 prot_G01639 [chloroplast] + 0.0033811 prot_G01664 [chloroplast] + 0.0118793 prot_G01726 [chloroplast] + 0.014829 prot_G01779 [chloroplast] + 0.0144323 prot_P56761 [chloroplast] + 0.00342562 prot_P56779 [chloroplast] + 0.00150243 prot_P56781 [chloroplast] + 0.0025454 prot_P56782 [chloroplast] + 0.00239724 prot_P56790 [chloroplast] + 0.00163125 prot_P60129 [chloroplast] + 0.00139477 prot_P61839 [chloroplast] + 0.00161446 prot_P62095 [chloroplast] + 0.00152104 prot_P62100 [chloroplast] + 0.00138054 prot_P62109 [chloroplast] + 0.00172321 prot_P62113 [chloroplast] -> O2, oxygen [chloroplast] + 4 H+, proton [thylakoidLumen] + 2 Plastoquinol-9 [chloroplast]
   Genes: ATTanz_1_CG10040 and ATTanz_1_CG10430 and ATTanz_1_CG10930 and ATTanz_1_CG11260 and ATTanz_1_1G15490 and ATTanz_1_1G42390 and ATTanz_1_1G59910 and ATTanz_1_1G70640 and ATTanz_1_2G14190 and ATTanz_1_2G29960 and ATTanz_1_3G30260 and ATTanz_1_3G46540 and ATTanz_1_4G14150 and AtCg00070 and AtCg00080 and AtCg00220 and AtCg00270 and AtCg00300 and AtCg00550 and AtCg00560 and AtCg00570 and AtCg00580 and AtCg00690 and AtCg00700
   KEGG R09503; MetaNetX MNXR112923

5229. photosystem II, EC 1.10.3.9
   2 H2O, water [chloroplast] + 4 H+, proton [chloroplast] + 4 Photon [chloroplast] + 2 Plastoquinone-9 [chloroplast] + 0.00847227 prot_G00024 [chloroplast] + 0.00585607 prot_G00137 [chloroplast] + 0.00852701 prot_G00232 [chloroplast] + 0.0043989 prot_G00284 [chloroplast] + 0.00411388 prot_G00503 [chloroplast] + 0.00354605 prot_G00579 [chloroplast] + 0.0105973 prot_G00800 [chloroplast] + 0.00334461 prot_G00816 [chloroplast] + 0.00747528 prot_G01199 [chloroplast] + 0.0162694 prot_G01576 [chloroplast] + 0.0033811 prot_G01722 [chloroplast] + 0.0118793 prot_G01726 [chloroplast] + 0.014829 prot_G01779 [chloroplast] + 0.0144323 prot_P56761 [chloroplast] + 0.00342562 prot_P56779 [chloroplast] + 0.00150243 prot_P56781 [chloroplast] + 0.0025454 prot_P56782 [chloroplast] + 0.00239724 prot_P56790 [chloroplast] + 0.00163125 prot_P60129 [chloroplast] + 0.00139477 prot_P61839 [chloroplast] + 0.00161446 prot_P62095 [chloroplast] + 0.00152104 prot_P62100 [chloroplast] + 0.00138054 prot_P62109 [chloroplast] + 0.00172321 prot_P62113 [chloroplast] -> O2, oxygen [chloroplast] + 4 H+, proton [thylakoidLumen] + 2 Plastoquinol-9 [chloroplast]
   Genes: ATTanz_1_CG10040 and ATTanz_1_CG10430 and ATTanz_1_CG10730 and ATTanz_1_CG11460 and ATTanz_1_1G15490 and ATTanz_1_1G42390 and ATTanz_1_1G59910 and ATTanz_1_1G70640 and ATTanz_1_2G14190 and ATTanz_1_2G29960 and ATTanz_1_3G30260 and ATTanz_1_3G46540 and ATTanz_1_4G14150 and AtCg00070 and AtCg00080 and AtCg00220 and AtCg00270 and AtCg00300 and AtCg00550 and AtCg00560 and AtCg00570 and AtCg00580 and AtCg00690 and AtCg00700
   KEGG R09503; MetaNetX MNXR112923

5230. photosystem II, EC 1.10.3.9
   2 H2O, water [chloroplast] + 4 H+, proton [chloroplast] + 4 Photon [chloroplast] + 2 Plastoquinone-9 [chloroplast] + 0.00847227 prot_G00024 [chloroplast] + 0.00585607 prot_G00137 [chloroplast] + 0.00852701 prot_G00232 [chloroplast] + 0.0043989 prot_G00284 [chloroplast] + 0.00411388 prot_G00503 [chloroplast] + 0.00354605 prot_G00579 [chloroplast] + 0.0105973 prot_G00800 [chloroplast] + 0.00334461 prot_G00816 [chloroplast] + 0.00747528 prot_G01199 [chloroplast] + 0.0033811 prot_G01568 [chloroplast] + 0.0170967 prot_G01639 [chloroplast] + 0.0266649 prot_G01696 [chloroplast] + 0.0118793 prot_G01706 [chloroplast] + 0.0144323 prot_P56761 [chloroplast] + 0.00342562 prot_P56779 [chloroplast] + 0.00150243 prot_P56781 [chloroplast] + 0.0025454 prot_P56782 [chloroplast] + 0.00239724 prot_P56790 [chloroplast] + 0.00163125 prot_P60129 [chloroplast] + 0.00139477 prot_P61839 [chloroplast] + 0.00161446 prot_P62095 [chloroplast] + 0.00152104 prot_P62100 [chloroplast] + 0.00138054 prot_P62109 [chloroplast] + 0.00172321 prot_P62113 [chloroplast] -> O2, oxygen [chloroplast] + 4 H+, proton [thylakoidLumen] + 2 Plastoquinol-9 [chloroplast]
   Genes: ATTanz_1_CG10190 and ATTanz_1_CG10590 and ATTanz_1_CG10930 and ATTanz_1_CG10940 and ATTanz_1_1G15490 and ATTanz_1_1G42390 and ATTanz_1_1G59910 and ATTanz_1_1G70640 and ATTanz_1_2G14190 and ATTanz_1_2G29960 and ATTanz_1_3G30260 and ATTanz_1_3G46540 and ATTanz_1_4G14150 and AtCg00070 and AtCg00080 and AtCg00220 and AtCg00270 and AtCg00300 and AtCg00550 and AtCg00560 and AtCg00570 and AtCg00580 and AtCg00690 and AtCg00700
   KEGG R09503; MetaNetX MNXR112923

5231. photosystem II, EC 1.10.3.9
   2 H2O, water [chloroplast] + 4 H+, proton [chloroplast] + 4 Photon [chloroplast] + 2 Plastoquinone-9 [chloroplast] + 0.00847227 prot_G00024 [chloroplast] + 0.00585607 prot_G00137 [chloroplast] + 0.00852701 prot_G00232 [chloroplast] + 0.0043989 prot_G00284 [chloroplast] + 0.00411388 prot_G00503 [chloroplast] + 0.00354605 prot_G00579 [chloroplast] + 0.0105973 prot_G00800 [chloroplast] + 0.00334461 prot_G00816 [chloroplast] + 0.00747528 prot_G01199 [chloroplast] + 0.0170967 prot_G01601 [chloroplast] + 0.0033811 prot_G01636 [chloroplast] + 0.0266649 prot_G01698 [chloroplast] + 0.0118793 prot_G01726 [chloroplast] + 0.0144323 prot_P56761 [chloroplast] + 0.00342562 prot_P56779 [chloroplast] + 0.00150243 prot_P56781 [chloroplast] + 0.0025454 prot_P56782 [chloroplast] + 0.00239724 prot_P56790 [chloroplast] + 0.00163125 prot_P60129 [chloroplast] + 0.00139477 prot_P61839 [chloroplast] + 0.00161446 prot_P62095 [chloroplast] + 0.00152104 prot_P62100 [chloroplast] + 0.00138054 prot_P62109 [chloroplast] + 0.00172321 prot_P62113 [chloroplast] -> O2, oxygen [chloroplast] + 4 H+, proton [thylakoidLumen] + 2 Plastoquinol-9 [chloroplast]
   Genes: ATTanz_1_CG10040 and ATTanz_1_CG10540 and ATTanz_1_CG11030 and ATTanz_1_CG11040 and ATTanz_1_1G15490 and ATTanz_1_1G42390 and ATTanz_1_1G59910 and ATTanz_1_1G70640 and ATTanz_1_2G14190 and ATTanz_1_2G29960 and ATTanz_1_3G30260 and ATTanz_1_3G46540 and ATTanz_1_4G14150 and AtCg00070 and AtCg00080 and AtCg00220 and AtCg00270 and AtCg00300 and AtCg00550 and AtCg00560 and AtCg00570 and AtCg00580 and AtCg00690 and AtCg00700
   KEGG R09503; MetaNetX MNXR112923

5232. photosystem II, EC 1.10.3.9
   2 H2O, water [chloroplast] + 4 H+, proton [chloroplast] + 4 Photon [chloroplast] + 2 Plastoquinone-9 [chloroplast] + 0.00847227 prot_G00024 [chloroplast] + 0.00585607 prot_G00137 [chloroplast] + 0.00852701 prot_G00232 [chloroplast] + 0.0043989 prot_G00284 [chloroplast] + 0.00411388 prot_G00503 [chloroplast] + 0.00354605 prot_G00579 [chloroplast] + 0.0105973 prot_G00800 [chloroplast] + 0.00334461 prot_G00816 [chloroplast] + 0.00747528 prot_G01199 [chloroplast] + 0.0118793 prot_G01575 [chloroplast] + 0.0162694 prot_G01576 [chloroplast] + 0.0033811 prot_G01664 [chloroplast] + 0.0266649 prot_G01698 [chloroplast] + 0.0144323 prot_P56761 [chloroplast] + 0.00342562 prot_P56779 [chloroplast] + 0.00150243 prot_P56781 [chloroplast] + 0.0025454 prot_P56782 [chloroplast] + 0.00239724 prot_P56790 [chloroplast] + 0.00163125 prot_P60129 [chloroplast] + 0.00139477 prot_P61839 [chloroplast] + 0.00161446 prot_P62095 [chloroplast] + 0.00152104 prot_P62100 [chloroplast] + 0.00138054 prot_P62109 [chloroplast] + 0.00172321 prot_P62113 [chloroplast] -> O2, oxygen [chloroplast] + 4 H+, proton [thylakoidLumen] + 2 Plastoquinol-9 [chloroplast]
   Genes: ATTanz_1_CG10110 and ATTanz_1_CG10540 and ATTanz_1_CG10730 and ATTanz_1_CG11260 and ATTanz_1_1G15490 and ATTanz_1_1G42390 and ATTanz_1_1G59910 and ATTanz_1_1G70640 and ATTanz_1_2G14190 and ATTanz_1_2G29960 and ATTanz_1_3G30260 and ATTanz_1_3G46540 and ATTanz_1_4G14150 and AtCg00070 and AtCg00080 and AtCg00220 and AtCg00270 and AtCg00300 and AtCg00550 and AtCg00560 and AtCg00570 and AtCg00580 and AtCg00690 and AtCg00700
   KEGG R09503; MetaNetX MNXR112923

5233. photosystem II, EC 1.10.3.9
   2 H2O, water [chloroplast] + 4 H+, proton [chloroplast] + 4 Photon [chloroplast] + 2 Plastoquinone-9 [chloroplast] + 0.00847227 prot_G00024 [chloroplast] + 0.00585607 prot_G00137 [chloroplast] + 0.00852701 prot_G00232 [chloroplast] + 0.0043989 prot_G00284 [chloroplast] + 0.00411388 prot_G00503 [chloroplast] + 0.00354605 prot_G00579 [chloroplast] + 0.0105973 prot_G00800 [chloroplast] + 0.00334461 prot_G00816 [chloroplast] + 0.00747528 prot_G01199 [chloroplast] + 0.0162694 prot_G01576 [chloroplast] + 0.0106965 prot_G01588 [chloroplast] + 0.0266649 prot_G01619 [chloroplast] + 0.0033811 prot_G01636 [chloroplast] + 0.0144323 prot_P56761 [chloroplast] + 0.00342562 prot_P56779 [chloroplast] + 0.00150243 prot_P56781 [chloroplast] + 0.0025454 prot_P56782 [chloroplast] + 0.00239724 prot_P56790 [chloroplast] + 0.00163125 prot_P60129 [chloroplast] + 0.00139477 prot_P61839 [chloroplast] + 0.00161446 prot_P62095 [chloroplast] + 0.00152104 prot_P62100 [chloroplast] + 0.00138054 prot_P62109 [chloroplast] + 0.00172321 prot_P62113 [chloroplast] -> O2, oxygen [chloroplast] + 4 H+, proton [thylakoidLumen] + 2 Plastoquinol-9 [chloroplast]
   Genes: ATTanz_1_CG10360 and ATTanz_1_CG10500 and ATTanz_1_CG10730 and ATTanz_1_CG11040 and ATTanz_1_1G15490 and ATTanz_1_1G42390 and ATTanz_1_1G59910 and ATTanz_1_1G70640 and ATTanz_1_2G14190 and ATTanz_1_2G29960 and ATTanz_1_3G30260 and ATTanz_1_3G46540 and ATTanz_1_4G14150 and AtCg00070 and AtCg00080 and AtCg00220 and AtCg00270 and AtCg00300 and AtCg00550 and AtCg00560 and AtCg00570 and AtCg00580 and AtCg00690 and AtCg00700
   KEGG R09503; MetaNetX MNXR112923

5234. photosystem II, EC 1.10.3.9
   2 H2O, water [chloroplast] + 4 H+, proton [chloroplast] + 4 Photon [chloroplast] + 2 Plastoquinone-9 [chloroplast] + 0.00847227 prot_G00024 [chloroplast] + 0.00585607 prot_G00137 [chloroplast] + 0.00852701 prot_G00232 [chloroplast] + 0.0043989 prot_G00284 [chloroplast] + 0.00411388 prot_G00503 [chloroplast] + 0.00354605 prot_G00579 [chloroplast] + 0.0105973 prot_G00800 [chloroplast] + 0.00334461 prot_G00816 [chloroplast] + 0.00747528 prot_G01199 [chloroplast] + 0.0033811 prot_G01568 [chloroplast] + 0.0118793 prot_G01575 [chloroplast] + 0.0170967 prot_G01717 [chloroplast] + 0.014829 prot_G01779 [chloroplast] + 0.0144323 prot_P56761 [chloroplast] + 0.00342562 prot_P56779 [chloroplast] + 0.00150243 prot_P56781 [chloroplast] + 0.0025454 prot_P56782 [chloroplast] + 0.00239724 prot_P56790 [chloroplast] + 0.00163125 prot_P60129 [chloroplast] + 0.00139477 prot_P61839 [chloroplast] + 0.00161446 prot_P62095 [chloroplast] + 0.00152104 prot_P62100 [chloroplast] + 0.00138054 prot_P62109 [chloroplast] + 0.00172321 prot_P62113 [chloroplast] -> O2, oxygen [chloroplast] + 4 H+, proton [thylakoidLumen] + 2 Plastoquinol-9 [chloroplast]
   Genes: ATTanz_1_CG10110 and ATTanz_1_CG10430 and ATTanz_1_CG10940 and ATTanz_1_CG11150 and ATTanz_1_1G15490 and ATTanz_1_1G42390 and ATTanz_1_1G59910 and ATTanz_1_1G70640 and ATTanz_1_2G14190 and ATTanz_1_2G29960 and ATTanz_1_3G30260 and ATTanz_1_3G46540 and ATTanz_1_4G14150 and AtCg00070 and AtCg00080 and AtCg00220 and AtCg00270 and AtCg00300 and AtCg00550 and AtCg00560 and AtCg00570 and AtCg00580 and AtCg00690 and AtCg00700
   KEGG R09503; MetaNetX MNXR112923

5235. photosystem II, EC 1.10.3.9
   2 H2O, water [chloroplast] + 4 H+, proton [chloroplast] + 4 Photon [chloroplast] + 2 Plastoquinone-9 [chloroplast] + 0.00847227 prot_G00024 [chloroplast] + 0.00585607 prot_G00137 [chloroplast] + 0.00852701 prot_G00232 [chloroplast] + 0.0043989 prot_G00284 [chloroplast] + 0.00411388 prot_G00503 [chloroplast] + 0.00354605 prot_G00579 [chloroplast] + 0.00334461 prot_G00816 [chloroplast] + 0.00721216 prot_G01079 [chloroplast] + 0.0106338 prot_G01365 [chloroplast] + 0.0118793 prot_G01575 [chloroplast] + 0.0266649 prot_G01619 [chloroplast] + 0.0033811 prot_G01664 [chloroplast] + 0.0170967 prot_G01731 [chloroplast] + 0.0144323 prot_P56761 [chloroplast] + 0.00342562 prot_P56779 [chloroplast] + 0.00150243 prot_P56781 [chloroplast] + 0.0025454 prot_P56782 [chloroplast] + 0.00239724 prot_P56790 [chloroplast] + 0.00163125 prot_P60129 [chloroplast] + 0.00139477 prot_P61839 [chloroplast] + 0.00161446 prot_P62095 [chloroplast] + 0.00152104 prot_P62100 [chloroplast] + 0.00138054 prot_P62109 [chloroplast] + 0.00172321 prot_P62113 [chloroplast] -> O2, oxygen [chloroplast] + 4 H+, proton [thylakoidLumen] + 2 Plastoquinol-9 [chloroplast]
   Genes: ATTanz_1_CG10110 and ATTanz_1_CG10500 and ATTanz_1_CG11260 and ATTanz_1_CG11450 and ATTanz_1_1G15490 and ATTanz_1_1G42390 and ATTanz_1_1G59910 and ATTanz_1_1G70640 and ATTanz_1_2G14190 and ATTanz_1_2G29960 and ATTanz_1_3G30260 and ATTanz_1_4G28350 and ATTanz_1_5G66040 and AtCg00070 and AtCg00080 and AtCg00220 and AtCg00270 and AtCg00300 and AtCg00550 and AtCg00560 and AtCg00570 and AtCg00580 and AtCg00690 and AtCg00700
   KEGG R09503; MetaNetX MNXR112923

5236. photosystem II, EC 1.10.3.9
   2 H2O, water [chloroplast] + 4 H+, proton [chloroplast] + 4 Photon [chloroplast] + 2 Plastoquinone-9 [chloroplast] + 0.00847227 prot_G00024 [chloroplast] + 0.00585607 prot_G00137 [chloroplast] + 0.00852701 prot_G00232 [chloroplast] + 0.0043989 prot_G00284 [chloroplast] + 0.00411388 prot_G00503 [chloroplast] + 0.00354605 prot_G00579 [chloroplast] + 0.0105973 prot_G00800 [chloroplast] + 0.00334461 prot_G00816 [chloroplast] + 0.00747528 prot_G01199 [chloroplast] + 0.0118793 prot_G01575 [chloroplast] + 0.0170967 prot_G01639 [chloroplast] + 0.0033811 prot_G01740 [chloroplast] + 0.014829 prot_G01779 [chloroplast] + 0.0144323 prot_P56761 [chloroplast] + 0.00342562 prot_P56779 [chloroplast] + 0.00150243 prot_P56781 [chloroplast] + 0.0025454 prot_P56782 [chloroplast] + 0.00239724 prot_P56790 [chloroplast] + 0.00163125 prot_P60129 [chloroplast] + 0.00139477 prot_P61839 [chloroplast] + 0.00161446 prot_P62095 [chloroplast] + 0.00152104 prot_P62100 [chloroplast] + 0.00138054 prot_P62109 [chloroplast] + 0.00172321 prot_P62113 [chloroplast] -> O2, oxygen [chloroplast] + 4 H+, proton [thylakoidLumen] + 2 Plastoquinol-9 [chloroplast]
   Genes: ATTanz_1_CG10110 and ATTanz_1_CG10430 and ATTanz_1_CG10930 and ATTanz_1_CG11160 and ATTanz_1_1G15490 and ATTanz_1_1G42390 and ATTanz_1_1G59910 and ATTanz_1_1G70640 and ATTanz_1_2G14190 and ATTanz_1_2G29960 and ATTanz_1_3G30260 and ATTanz_1_3G46540 and ATTanz_1_4G14150 and AtCg00070 and AtCg00080 and AtCg00220 and AtCg00270 and AtCg00300 and AtCg00550 and AtCg00560 and AtCg00570 and AtCg00580 and AtCg00690 and AtCg00700
   KEGG R09503; MetaNetX MNXR112923

5237. photosystem II, EC 1.10.3.9
   2 H2O, water [chloroplast] + 4 H+, proton [chloroplast] + 4 Photon [chloroplast] + 2 Plastoquinone-9 [chloroplast] + 0.00847227 prot_G00024 [chloroplast] + 0.00585607 prot_G00137 [chloroplast] + 0.00852701 prot_G00232 [chloroplast] + 0.0043989 prot_G00284 [chloroplast] + 0.00411388 prot_G00503 [chloroplast] + 0.00354605 prot_G00579 [chloroplast] + 0.0105973 prot_G00800 [chloroplast] + 0.00334461 prot_G00816 [chloroplast] + 0.00747528 prot_G01199 [chloroplast] + 0.0118793 prot_G01575 [chloroplast] + 0.0162694 prot_G01576 [chloroplast] + 0.0033811 prot_G01765 [chloroplast] + 0.014829 prot_G01779 [chloroplast] + 0.0144323 prot_P56761 [chloroplast] + 0.00342562 prot_P56779 [chloroplast] + 0.00150243 prot_P56781 [chloroplast] + 0.0025454 prot_P56782 [chloroplast] + 0.00239724 prot_P56790 [chloroplast] + 0.00163125 prot_P60129 [chloroplast] + 0.00139477 prot_P61839 [chloroplast] + 0.00161446 prot_P62095 [chloroplast] + 0.00152104 prot_P62100 [chloroplast] + 0.00138054 prot_P62109 [chloroplast] + 0.00172321 prot_P62113 [chloroplast] -> O2, oxygen [chloroplast] + 4 H+, proton [thylakoidLumen] + 2 Plastoquinol-9 [chloroplast]
   Genes: ATTanz_1_CG10110 and ATTanz_1_CG10430 and ATTanz_1_CG10730 and ATTanz_1_CG11360 and ATTanz_1_1G15490 and ATTanz_1_1G42390 and ATTanz_1_1G59910 and ATTanz_1_1G70640 and ATTanz_1_2G14190 and ATTanz_1_2G29960 and ATTanz_1_3G30260 and ATTanz_1_3G46540 and ATTanz_1_4G14150 and AtCg00070 and AtCg00080 and AtCg00220 and AtCg00270 and AtCg00300 and AtCg00550 and AtCg00560 and AtCg00570 and AtCg00580 and AtCg00690 and AtCg00700
   KEGG R09503; MetaNetX MNXR112923

5238. photosystem II, EC 1.10.3.9
   2 H2O, water [chloroplast] + 4 H+, proton [chloroplast] + 4 Photon [chloroplast] + 2 Plastoquinone-9 [chloroplast] + 0.00847227 prot_G00024 [chloroplast] + 0.00585607 prot_G00137 [chloroplast] + 0.00852701 prot_G00232 [chloroplast] + 0.0043989 prot_G00284 [chloroplast] + 0.00411388 prot_G00503 [chloroplast] + 0.00354605 prot_G00579 [chloroplast] + 0.0105973 prot_G00800 [chloroplast] + 0.00334461 prot_G00816 [chloroplast] + 0.00747528 prot_G01199 [chloroplast] + 0.0033811 prot_G01568 [chloroplast] + 0.0266649 prot_G01619 [chloroplast] + 0.0170967 prot_G01717 [chloroplast] + 0.0118793 prot_G01726 [chloroplast] + 0.0144323 prot_P56761 [chloroplast] + 0.00342562 prot_P56779 [chloroplast] + 0.00150243 prot_P56781 [chloroplast] + 0.0025454 prot_P56782 [chloroplast] + 0.00239724 prot_P56790 [chloroplast] + 0.00163125 prot_P60129 [chloroplast] + 0.00139477 prot_P61839 [chloroplast] + 0.00161446 prot_P62095 [chloroplast] + 0.00152104 prot_P62100 [chloroplast] + 0.00138054 prot_P62109 [chloroplast] + 0.00172321 prot_P62113 [chloroplast] -> O2, oxygen [chloroplast] + 4 H+, proton [thylakoidLumen] + 2 Plastoquinol-9 [chloroplast]
   Genes: ATTanz_1_CG10040 and ATTanz_1_CG10500 and ATTanz_1_CG10940 and ATTanz_1_CG11150 and ATTanz_1_1G15490 and ATTanz_1_1G42390 and ATTanz_1_1G59910 and ATTanz_1_1G70640 and ATTanz_1_2G14190 and ATTanz_1_2G29960 and ATTanz_1_3G30260 and ATTanz_1_3G46540 and ATTanz_1_4G14150 and AtCg00070 and AtCg00080 and AtCg00220 and AtCg00270 and AtCg00300 and AtCg00550 and AtCg00560 and AtCg00570 and AtCg00580 and AtCg00690 and AtCg00700
   KEGG R09503; MetaNetX MNXR112923

Subsystem: Lightreactions